Nitrotoluene degradation - Acetobacter pasteurianus IFO 3283-26
KEGG pathway apx00633
Organism: Acetobacter pasteurianus IFO 3283-26 (Prokaryotes > Bacteria > Alphaproteobacteria > Acetobacter)
The steps and any description are KEGG's general ones. This genome's genes are matched to them by orthology.
Only part of this genome's gene assignments is listed here.
Class: Metabolism > Xenobiotics biodegradation and metabolism

[Reactions]
* Trinitrotoluene => 4-Hydroxylamino-2,6-dinitrotoluene. Trinitrotoluene + 2 NADPH + 2 H+ <=> 4-Hydroxylamino-2,6-dinitrotoluene + 2 NADP+ + H2O (R08014, EC 1.-.-.-). Catalysed by nitroreductase / dihydropteridine reductase: APA26_08130.
* Trinitrotoluene => 4-Hydroxylamino-2,6-dinitrotoluene. Trinitrotoluene + 2 NADH + 2 H+ <=> 4-Hydroxylamino-2,6-dinitrotoluene + 2 NAD+ + H2O (R08017, EC 1.-.-.-). Catalysed by nitroreductase / dihydropteridine reductase: APA26_08130.
* Trinitrotoluene => 2-Hydroxylamino-4,6-dinitrotoluene. Trinitrotoluene + 2 NADH + 2 H+ <=> 2-Hydroxylamino-4,6-dinitrotoluene + 2 NAD+ + H2O (R08042, EC 1.-.-.-). Catalysed by nitroreductase / dihydropteridine reductase: APA26_08130.
